One subsystem of iYL1228 (SophiaSantos/DesignOptimizationMicrobialCommunities), a genome-scale metabolic model of Klebsiella pneumoniae subsp. pneumoniae MGH 78578: 36 reactions and 43 genes.

1. carbamoyl-phosphate synthase (glutamine-hydrolysing), EC 6.3.5.5
   L-Glutamine + 2 ATP + H2O + Bicarbonate -> L-Glutamate + 2 H+ + Phosphate + 2 ADP + Carbamoyl phosphate  (cytoplasm)
   Genes: KPN_00040 or KPN_00041

2. ornithine carbamoyltransferase, EC 2.1.3.3
   Ornithine + Carbamoyl phosphate <-> H+ + L-Citrulline + Phosphate  (cytoplasm)
   Genes: KPN_04659

3. argininosuccinate synthase, EC 6.3.4.5
   L-Citrulline + ATP + L-Aspartate -> AMP + Diphosphate + N(omega)-(L-Arginino)succinate + H+  (cytoplasm)
   Genes: KPN_03580 or KPN_04249

4. argininosuccinate lyase, EC 4.3.2.1
   N(omega)-(L-Arginino)succinate <-> Fumarate + L-Arginine  (cytoplasm)
   Genes: KPN_03580 or KPN_04249

5. Arginine succinyltransferase, EC 2.3.1.109
   L-Arginine + Succinyl-CoA -> H+ + N2-Succinyl-L-arginine + CoA  (cytoplasm)
   Genes: KPN_01222 or KPN_01494

6. Succinylarginine dihydrolase, EC 3.5.3.23
   2 H+ + N2-Succinyl-L-arginine + 2 H2O -> 2 Ammonium + CO2 + N2-Succinyl-L-ornithine  (cytoplasm)
   Genes: KPN_01224 or KPN_01496

7. Succinylornithine transaminase, EC 2.6.1.81
   2-Oxoglutarate + N2-Succinyl-L-ornithine -> L-Glutamate + N2-Succinyl-L-glutamate 5-semialdehyde  (cytoplasm)
   Genes: KPN_01221 or KPN_01493 or KPN_03745

8. glutamate 5-kinase, EC 2.7.2.11
   L-Glutamate + ATP -> L-Glutamate 5-phosphate + ADP  (cytoplasm)
   Genes: KPN_00281

9. glutamate-5-semialdehyde dehydrogenase, EC 1.2.1.41
   L-Glutamate 5-phosphate + H+ + NADPH -> NADP+ + L-Glutamate 5-semialdehyde + Phosphate  (cytoplasm)
   Genes: KPN_00280

10. L-glutamate 5-semialdehyde dehydratase (spontaneous)
   L-Glutamate 5-semialdehyde -> H+ + 1-Pyrroline-5-carboxylate + H2O  (cytoplasm)
   Genes: KPN_SPONT

11. 1-pyrroline-5-carboxylate dehydrogenase, EC 1.2.1.88, 1.5.1.12
   NAD+ + 1-Pyrroline-5-carboxylate + 2 H2O -> L-Glutamate + H+ + NADH  (cytoplasm)
   Genes: KPN_01041

12. acetylornithine transaminase, EC 2.6.1.11
   N2-Acetyl-L-ornithine + 2-Oxoglutarate <-> L-Glutamate + N-Acetyl-L-glutamate 5-semialdehyde  (cytoplasm)
   Genes: KPN_01221 or KPN_01493 or KPN_03745

13. N-acetylornithine deacetylase
   H2O + N-Acetyl-L-glutamate 5-semialdehyde -> L-Glutamate 5-semialdehyde + Acetate  (cytoplasm)
   Genes: KPN_01464 or KPN_04246

14. N-acetyl-g-glutamyl-phosphate reductase, EC 1.2.1.38
   NADP+ + Phosphate + N-Acetyl-L-glutamate 5-semialdehyde <-> H+ + N-Acetyl-L-glutamyl 5-phosphate + NADPH  (cytoplasm)
   Genes: KPN_04247

15. N-acetylglutamate synthase, EC 2.3.1.1
   L-Glutamate + Acetyl-CoA -> H+ + CoA + N-Acetyl-L-glutamate  (cytoplasm)
   Genes: KPN_03226

16. acetylglutamate kinase, EC 2.7.2.8
   ATP + N-Acetyl-L-glutamate -> N-Acetyl-L-glutamyl 5-phosphate + ADP  (cytoplasm)
   Genes: KPN_04248

17. pyrroline-5-carboxylate reductase, EC 1.5.1.2
   2 H+ + NADPH + 1-Pyrroline-5-carboxylate -> NADP+ + L-Proline  (cytoplasm)
   Genes: KPN_00329

18. Proline dehydrogenase, EC 1.5.-.-, 1.5.99.8
   L-Proline + FAD -> FADH2 + H+ + 1-Pyrroline-5-carboxylate  (cytoplasm)
   Genes: KPN_01041

19. Succinylglutamic semialdehyde dehydrogenase, EC 1.2.1.71
   NAD+ + N2-Succinyl-L-glutamate 5-semialdehyde + H2O -> 2 H+ + NADH + N2-Succinyl-L-glutamate  (cytoplasm)
   Genes: KPN_01223

20. Succinylglutamate desuccinylase, EC 3.5.1.96
   H2O + N2-Succinyl-L-glutamate -> L-Glutamate + Succinate  (cytoplasm)
   Genes: KPN_01225 or KPN_01497

21. arginine decarboxylase, EC 4.1.1.19
   L-Arginine + H+ -> Agmatine + CO2  (periplasm)
   Genes: KPN_03374

22. aminopeptidase (pro-gly)
   L-Prolinylglycine + H2O -> L-Proline + Glycine  (cytoplasm)
   Genes: KPN_00249 or KPN_00968 or KPN_02855 or KPN_04665

23. acetylornithine deacetylase, EC 3.5.1.14, 3.5.1.16
   N2-Acetyl-L-ornithine + H2O -> Ornithine + Acetate  (cytoplasm)
   Genes: KPN_01464 or KPN_04246

24. Ornithine Decarboxylase, EC 4.1.1.17
   Ornithine + H+ -> CO2 + Putrescine  (cytoplasm)
   Genes: KPN_03397

25. Putrescine Transaminase, EC 2.6.1.29, 2.6.1.82
   2-Oxoglutarate + Putrescine -> L-Glutamate + 4-Aminobutanal  (cytoplasm)
   Genes: KPN_03501

26. Aminobutyraldehyde dehydrogenase, EC 1.2.1.-, 1.2.1.19, 1.2.1.3
   NAD+ + 4-Aminobutanal + H2O -> 2 H+ + NADH + 4-Aminobutanoate  (cytoplasm)
   Genes: KPN_01924

27. 4-aminobutyrate transaminase, EC 2.6.1.19
   2-Oxoglutarate + 4-Aminobutanoate -> L-Glutamate + Succinic semialdehyde  (cytoplasm)
   Genes: KPN_00255 or KPN_03825

28. succinate-semialdehyde dehydrogenase (NADP), EC 1.2.1.16, 1.2.1.79
   NADP+ + H2O + Succinic semialdehyde -> 2 H+ + NADPH + Succinate  (cytoplasm)
   Genes: KPN_00256 or KPN_04772

29. spermidine synthase, EC 2.5.1.16
   S-Adenosylmethioninamine + Putrescine -> H+ + 5-Methylthioadenosine + Spermidine  (cytoplasm)
   Genes: KPN_00127

30. methylthioadenosine nucleosidase, EC 3.2.2.16, 3.2.2.9
   H2O + 5-Methylthioadenosine -> Adenine + 5-Methylthio-D-ribose  (cytoplasm)
   Genes: KPN_00174

31. Glutathionylspermidine synthetase, EC 6.3.1.8, 6.3.1.9
   ATP + Reduced glutathione + Spermidine -> H+ + Glutathionylspermidine + Phosphate + ADP  (cytoplasm)
   Genes: KPN_03416

32. Glutathionylspermidine amidase, EC 3.5.1.-, 3.5.1.78
   Glutathionylspermidine + H2O -> Reduced glutathione + Spermidine  (cytoplasm)
   Genes: KPN_03416

33. Spermidine acetyltransferase, EC 2.3.1.57
   Acetyl-CoA + Spermidine -> N1-Acetylspermidine + H+ + CoA  (cytoplasm)
   Genes: KPN_01583

34. Spermidine acetyltransferase (N8), EC 2.3.1.57, 2.6.1.29
   Acetyl-CoA + Spermidine -> H+ + CoA + N8-Acetylspermidine  (cytoplasm)
   Genes: KPN_01583

35. agmatinase, EC 3.5.3.11
   H2O + Agmatine -> Urea + Putrescine  (cytoplasm)
   Genes: KPN_03373

36. adenosylmethionine decarboxylase, EC 4.1.1.50
   S-Adenosyl-L-methionine + H+ -> S-Adenosylmethioninamine + CO2  (cytoplasm)
   Genes: KPN_00126

Genes: KPN_01222, KPN_01494, KPN_00280, KPN_01224, KPN_01496, KPN_00040, KPN_00041, KPN_00281, KPN_03416, KPN_03374, KPN_03501, KPN_00249, KPN_00968, KPN_02855, KPN_04665, KPN_01041, KPN_SPONT, KPN_03580, KPN_04249, KPN_01924, KPN_01583, KPN_01221, KPN_01493, KPN_03745, KPN_01225, KPN_01497, KPN_00329, KPN_04659, KPN_03397, KPN_01223, KPN_01464, KPN_04246, KPN_00255, KPN_03825, KPN_04248, KPN_03226, KPN_04247, KPN_03373, KPN_00256, KPN_04772, KPN_00127, KPN_00174, KPN_00126

Subsystem: Arginine and Proline Metabolism